dipicolinate biosynthesis in Treponema bryantii NK4A124
Subsystem of Treponema_bryantii_NK4A124_[TrebryNK4A124_FD] (thh32/MiMiC2), a genome-scale metabolic model of Treponema bryantii NK4A124. It holds 3 reactions and 4 genes.

1. ATP:L-aspartate 4-phosphotransferase, EC 2.7.2.4
   ATP + L-Aspartate <-> ADP + 4-Phospho-L-aspartate  (cytosol)
   Genes: scaffold00014_21068_19650 or scaffold00019_34528_33218

2. L-Aspartate-4-semialdehyde:NADP+ oxidoreductase (phosphorylating), EC 1.2.1.11
   Phosphate + NADP + L-Aspartate4-semialdehyde <-> H+ + 4-Phospho-L-aspartate + NADPH  (cytosol)
   Genes: scaffold00002_199946_198882

3. L-Aspartate-4-semialdehyde hydro-lyase (adding pyruvate and cyclizing), EC 4.3.3.7, 4.2.1.52
   Pyruvate + L-Aspartate4-semialdehyde -> H+ + H2O + (2S,4S)-4-Hydroxy-2,3,4,5-tetrahydrodipicolinate  (cytosol)
   Genes: scaffold00002_200910_200008